One subsystem of SRR9222324.asm1 (Gibbons-Lab/2021_microbiome_course_data), a genome-scale metabolic model of an organism or community that the file does not name: 15 reactions and 17 genes.
The model file names no subsystems; reactions are grouped by the subsystem or pathway that their identifiers have in BiGG, VMH, KEGG or MetaCyc, so a group may be only a fragment of its pathway.

reaction | equation | compartment | EC | gene rule | PMID
Aspartate kinase | L-Aspartate + ATP <=> 4-Phospho-L-aspartate + ADP | cytosol | 2.7.2.4 | k141_13_51 or k141_37_56 | -
Aspartate-semialdehyde dehydrogenase | L-Aspartate 4-semialdehyde + Nicotinamide adenine dinucleotide phosphate + Phosphate <=> 4-Phospho-L-aspartate + H+ + Nicotinamide adenine dinucleotide phosphate - reduced | cytosol | 1.2.1.11 | k141_25_102 | -
L-allo-threonine dehydrogenase | L-Allo-threonine + Nicotinamide adenine dinucleotide phosphate <=> L-2-Amino-3-oxobutanoate + H+ + Nicotinamide adenine dinucleotide phosphate - reduced | cytosol | 1.1.1.381 | - | -
Homoserine dehydrogenase (NADPH) | L-Homoserine + Nicotinamide adenine dinucleotide phosphate <=> L-Aspartate 4-semialdehyde + H+ + Nicotinamide adenine dinucleotide phosphate - reduced | cytosol | 1.1.1.3 | k141_37_56 or k141_37_57 | -
Dihydrodipicolinate synthase | L-Aspartate 4-semialdehyde + Pyruvate => 2,3-Dihydrodipicolinate + 2 H2O + H+ | cytosol | - | k141_25_101 | -
Dihydrodipicolinate reductase (NADPH) | 2,3-Dihydrodipicolinate + H+ + Nicotinamide adenine dinucleotide phosphate - reduced => Nicotinamide adenine dinucleotide phosphate + 2,3,4,5-Tetrahydrodipicolinate | cytosol | 1.3.1.26 | k141_25_100 | -
Tetrahydrodipicolinate succinylase | H2O + Succinyl-CoA + 2,3,4,5-Tetrahydrodipicolinate => Coenzyme A + N-Succinyl-2-L-amino-6-oxoheptanedioate | cytosol | 2.3.1.117 | - | -
Succinyldiaminopimelate transaminase | 2-Oxoglutarate + N-Succinyl-LL-2,6-diaminoheptanedioate <=> L-Glutamate + N-Succinyl-2-L-amino-6-oxoheptanedioate | cytosol | 2.6.1.17 | k141_33_6 or k141_34_45 or k141_37_40 or k141_39_409 or k141_39_79 | -
Succinyl-diaminopimelate desuccinylase | H2O + N-Succinyl-LL-2,6-diaminoheptanedioate => LL-2,6-Diaminoheptanedioate + Succinate | cytosol | 3.5.1.18 | k141_39_40 | -
Diaminopimelate epimerase | LL-2,6-Diaminoheptanedioate <=> Meso-2,6-Diaminoheptanedioate | cytosol | 5.1.1.7 | k141_33_21 | -
Diaminopimelate decarboxylase | Meso-2,6-Diaminoheptanedioate + H+ => CO2 + L-Lysine | cytosol | 4.1.1.20 | k141_25_62 | -
Lysine decarboxylase | H+ + L-Lysine => 1,5-Diaminopentane + CO2 | cytosol | 4.1.1.18 | k141_25_81 | -
L-allo-Threonine Aldolase | L-Allo-threonine => Acetaldehyde + Glycine | cytosol | - | k141_16_39 | -
Threonine synthase | H2O + O-Phospho-L-homoserine => Phosphate + L-Threonine | cytosol | 4.2.3.1 | k141_25_55 | -
Threonine aldolase | L-Threonine => Acetaldehyde + Glycine | cytosol | 4.1.2.48, 4.1.2.5 | k141_16_39 | -

Subsystem: Threonine and Lysine Metabolism